A KEGG organism pathway
Organism: Haloarcula hispanica ATCC 33960 (Prokaryotes > Archaea > Methanobacteriota > Haloarcula) (part 2 of 2)
The steps and any description are KEGG's general ones. This genome's genes are matched to them by orthology.

[Further reactions]
  Coenzyme M 7-mercaptoheptanoylthreonine-phosphate heterodisulfide <=> Coenzyme B + Coenzyme M. Coenzyme B + Coenzyme M + 2 Reduced ferredoxin + 2 CO2 + 2 H+ <=> Coenzyme M 7-mercaptoheptanoylthreonine-phosphate heterodisulfide + 2 Oxidized ferredoxin + 2 Formate (R11944, EC 1.8.98.6). Catalysed by formate dehydrogenase (coenzyme F420) alpha subunit: fdhA (HAH_5041).
  Acetate <=> Acetyl-CoA. ATP + Acetate + CoA <=> AMP + Diphosphate + Acetyl-CoA (R00235, EC 6.2.1.1). Catalysed by acetyl-CoA synthetase: acs1 (HAH_0481), acs2 (HAH_0483), acs3 (HAH_1304), acs4 (HAH_1928), acs5 (HAH_4327), acs6 (HAH_4375).
  Formate + Tetrahydrofolate <=> 10-Formyltetrahydrofolate. Tetrahydrofolate + Formate + ATP <=> ADP + Orthophosphate + 10-Formyltetrahydrofolate (R00943, EC 6.3.4.3). Catalysed by formate--tetrahydrofolate ligase: fhs (HAH_5187).
  10-Formyltetrahydrofolate <=> 5,10-Methenyltetrahydrofolate. 5,10-Methenyltetrahydrofolate + H2O <=> 10-Formyltetrahydrofolate + H+ (R01655, EC 3.5.4.9). Catalysed by methylenetetrahydrofolate dehydrogenase (NADP+) / methenyltetrahydrofolate cyclohydrolase: folD1 (HAH_1623), folD2 (HAH_5225).
  5,10-Methenyltetrahydrofolate <=> 5,10-Methylenetetrahydrofolate. 5,10-Methylenetetrahydrofolate + NADP+ <=> 5,10-Methenyltetrahydrofolate + NADPH (R01220, EC 1.5.1.5). Catalysed by methylenetetrahydrofolate dehydrogenase (NADP+) / methenyltetrahydrofolate cyclohydrolase: folD1, folD2.
  5,10-Methylenetetrahydrofolate <=> 5-Methyltetrahydrofolate. 5-Methyltetrahydrofolate + NAD+ <=> 5,10-Methylenetetrahydrofolate + NADH + H+ (R07168, EC 1.5.1.54). Catalysed by methylenetetrahydrofolate reductase (NADH): metF (HAH_5200).
  (2R)-O-Phospho-3-sulfolactate <=> (2R)-3-Sulfolactate. (2R)-O-Phospho-3-sulfolactate + H2O <=> (2R)-3-Sulfolactate + Orthophosphate (R05789, EC 3.1.3.71). Catalysed by 2-phosphosulfolactate phosphatase: HAH_4426.
  (2R)-3-Sulfolactate <=> 3-Sulfopyruvate. (2R)-3-Sulfolactate + NAD+ <=> 3-Sulfopyruvate + NADH + H+ (R07136, EC 1.1.1.37). Catalysed by malate dehydrogenase: mdhA.
  (S)-Malate <=> Pyruvate + CO2. (S)-Malate + NADP+ <=> Pyruvate + CO2 + NADPH + H+ (R00216, EC 1.1.1.40). Catalysed by malate dehydrogenase (oxaloacetate-decarboxylating)(NADP+): maeB (HAH_2285).
  3'-Phosphoadenylyl sulfate <=> Sulfite. Thioredoxin + 3'-Phosphoadenylyl sulfate <=> Thioredoxin disulfide + Sulfite + Adenosine 3',5'-bisphosphate (R02021, EC 1.8.4.8). Catalysed by phosphoadenosine phosphosulfate reductase: cysH (HAH_1307).
  Nitrate <=> Nitrite. Nitrate + Hydroquinone <=> Nitrite + Quinone + H2O (R09497, EC 1.7.5.1). Catalysed by nitrate reductase / nitrite oxidoreductase, alpha subunit: narG, HAH_4416; nitrate reductase / nitrite oxidoreductase, beta subunit: narH, HAH_4415.
  Thiosulfate <=> Tetrathionate. 2 Thiosulfate + Decylubiquinone <=> Tetrathionate + Decylubiquinol (R07177, EC 1.8.5.2). Catalysed by thiosulfate dehydrogenase (quinone) large subunit: doxD1 (HAH_1431).
  (Z)-But-2-ene-1,2,3-tricarboxylate <=> (2S,3R)-3-Hydroxybutane-1,2,3-tricarboxylate. (2S,3R)-3-Hydroxybutane-1,2,3-tricarboxylate <=> (Z)-But-2-ene-1,2,3-tricarboxylate + H2O (R04425, EC 4.2.1.99). Catalysed by aconitate hydratase A / 2-methylisocitrate dehydratase: acnB.
  Acetaldehyde <=> Acetate. Acetaldehyde + NAD+ + H2O <=> Acetate + NADH + H+ (R00710, EC 1.2.1.3). Catalysed by aldehyde dehydrogenase (NAD+): aldY1 (HAH_0949), aldY4 (HAH_2483), aldY2 (HAH_2904), aldY5 (HAH_4360).
  Acetate <=> Acetyl-CoA. ATP + Acetate + CoA <=> ADP + Acetyl-CoA + Orthophosphate (R00229, EC 6.2.1.13). Catalysed by acetate---CoA ligase (ADP-forming): scs (HAH_1525).
  Pyruvate <=> Phosphoenolpyruvate. ATP + Pyruvate <=> ADP + Phosphoenolpyruvate (R00200, EC 2.7.1.40). Catalysed by pyruvate kinase: pykA (HAH_1255).
  Phosphoenolpyruvate <=> Enolpyruvoyl-2-diphospho-5'-guanosine. Phosphoenolpyruvate + GTP <=> Enolpyruvoyl-2-diphospho-5'-guanosine + Diphosphate (R12646, EC 2.7.7.105). Catalysed by 2-phospho-L-lactate/phosphoenolpyruvate guanylyltransferase: HAH_0521.
  Enolpyruvoyl-2-diphospho-5'-guanosine + 7,8-Didemethyl-8-hydroxy-5-deazariboflavin <=> Dehydro coenzyme F420-0. Enolpyruvoyl-2-diphospho-5'-guanosine + 7,8-Didemethyl-8-hydroxy-5-deazariboflavin <=> GMP + Dehydro coenzyme F420-0 (R12648, EC 2.7.8.28). Catalysed by LPPG:FO 2-phospho-L-lactate transferase: HAH_0810.
  Pyruvate <=> Acetyl-CoA. Pyruvate + CoA + NAD+ <=> Acetyl-CoA + CO2 + NADH + H+ (R00209, EC 1.2.1.104). Catalysed by pyruvate dehydrogenase E1 component subunit alpha: pdhA1 (HAH_0217), pdhA2 (HAH_0900), pdhA3 (HAH_4315); pyruvate dehydrogenase E1 component subunit beta: pdhB1 (HAH_0216), pdhB2 (HAH_4314); dihydrolipoyl dehydrogenase: pdhD1 (HAH_0213), pdhD3 (HAH_4312); pyruvate dehydrogenase E2 component (dihydrolipoyllysine-residue acetyltransferase): pdhC1 (HAH_0215), pdhC2 (HAH_4313).
  Succinate semialdehyde <=> Succinate. Succinate semialdehyde + NAD+ + H2O <=> Succinate + NADH + H+ (R00713, EC 1.2.1.16). Catalysed by succinate-semialdehyde dehydrogenase / glutarate-semialdehyde dehydrogenase: gabD.
  Succinate semialdehyde <=> Succinate. Succinate semialdehyde + NADP+ + H2O <=> Succinate + NADPH + H+ (R00714, EC 1.2.1.16, 1.2.1.79). Catalysed by succinate-semialdehyde dehydrogenase / glutarate-semialdehyde dehydrogenase: gabD.
  (S)-3-Hydroxybutanoyl-CoA <=> Acetoacetyl-CoA. (S)-3-Hydroxybutanoyl-CoA + NADP+ <=> Acetoacetyl-CoA + NADPH + H+ (R01976, EC 1.1.1.157). Catalysed by 3-hydroxybutyryl-CoA dehydrogenase: hbd1, paaH, hbd3.
  L-Glutamate <=> L-Glutamine. 2 L-Glutamate + 2 Oxidized ferredoxin <=> L-Glutamine + 2-Oxoglutarate + 2 Reduced ferredoxin + 2 H+ (R00021, EC 1.4.7.1). Catalysed by glutamate synthase (ferredoxin): gltB (HAH_0919).
  L-Glutamate <=> 2-Oxoglutarate. L-Glutamate + NAD+ + H2O <=> 2-Oxoglutarate + Ammonia + NADH + H+ (R00243, EC 1.4.1.3). Catalysed by glutamate dehydrogenase (NAD(P)+): gdhA1, gdhA2, gdhA3, gdhA4.
  2-Oxoglutarate <=> Succinyl-CoA. 2-Oxoglutarate + CoA + NAD+ <=> Succinyl-CoA + CO2 + NADH + H+ (R08549, EC 1.2.1.105). Catalysed by dihydrolipoyl dehydrogenase: pdhD1, pdhD3.
  4-Aminobutanoate <=> Succinate semialdehyde. 4-Aminobutanoate + 2-Oxoglutarate <=> Succinate semialdehyde + L-Glutamate (R01648, EC 2.6.1.19). Catalysed by 4-aminobutyrate aminotransferase: gabT (HAH_1241).
  L-Glutamate <=> L-Glutamyl-tRNA(Glu). tRNA(Glu) + L-Glutamate + ATP <=> L-Glutamyl-tRNA(Glu) + Diphosphate + AMP (R05578, EC 6.1.1.17). Catalysed by glutamyl-tRNA synthetase: gltX (HAH_0840).
  L-Glutamyl-tRNA(Glu) <=> (S)-4-Amino-5-oxopentanoate. L-Glutamyl-tRNA(Glu) + NADPH + H+ <=> (S)-4-Amino-5-oxopentanoate + tRNA(Glu) + NADP+ (R04109, EC 1.2.1.70). Catalysed by glutamyl-tRNA reductase: hemA2 (HAH_2243).
  (S)-4-Amino-5-oxopentanoate <=> 5-Aminolevulinate. 5-Aminolevulinate <=> (S)-4-Amino-5-oxopentanoate (R02272, EC 5.4.3.8). Catalysed by glutamate-1-semialdehyde 2,1-aminomutase: hemL (HAH_3046).
  5-Aminolevulinate <=> Porphobilinogen. 2 5-Aminolevulinate <=> Porphobilinogen + 2 H2O (R00036, EC 4.2.1.24). Catalysed by porphobilinogen synthase: hemB (HAH_3030).
  Porphobilinogen <=> Hydroxymethylbilane. 4 Porphobilinogen + H2O <=> Hydroxymethylbilane + 4 Ammonia (R00084, EC 2.5.1.61). Catalysed by hydroxymethylbilane synthase: hemC (HAH_0340).
  Hydroxymethylbilane <=> Uroporphyrinogen III. Hydroxymethylbilane <=> Uroporphyrinogen III + H2O (R03165, EC 4.2.1.75). Catalysed by uroporphyrinogen-III synthase: hemD (HAH_0342).
  Uroporphyrinogen III <=> Precorrin 2. 2 S-Adenosyl-L-methionine + Uroporphyrinogen III <=> 2 S-Adenosyl-L-homocysteine + Precorrin 2 (R03194, EC 2.1.1.107). Catalysed by uroporphyrin-III C-methyltransferase: cysG2 (HAH_0341).
  3-Phospho-D-glycerate <=> 3-Phosphonooxypyruvate. 3-Phospho-D-glycerate + NAD+ <=> 3-Phosphonooxypyruvate + NADH + H+ (R01513, EC 1.1.1.95). Catalysed by D-3-phosphoglycerate dehydrogenase / 2-oxoglutarate reductase: serA2 (HAH_2293), serA3 (HAH_2550), serA5 (HAH_3094).
  Glycerone phosphate <=> Methylglyoxal. Glycerone phosphate <=> Methylglyoxal + Orthophosphate (R01016, EC 4.2.3.3). Catalysed by methylglyoxal synthase: mgsA (HAH_2644).
  D-Ribose 5-phosphate <=> 5-Phospho-alpha-D-ribose 1-diphosphate. ATP + D-Ribose 5-phosphate <=> AMP + 5-Phospho-alpha-D-ribose 1-diphosphate (R01049, EC 2.7.6.1). Catalysed by ribose-phosphate pyrophosphokinase: prsA (HAH_3049).
  L-Serine <=> O-Acetyl-L-serine. L-Serine + Acetyl-CoA <=> O-Acetyl-L-serine + CoA (R00586, EC 2.3.1.30). Catalysed by serine O-acetyltransferase: cysE2 (HAH_1693), cysE1 (HAH_5223).
  Hydrogen sulfide + O-Acetyl-L-serine <=> Acetate + L-Cysteine. O-Acetyl-L-serine + Hydrogen sulfide <=> L-Cysteine + Acetate (R00897, EC 2.5.1.47). Catalysed by cysteine synthase: cysK1 (HAH_0887), cysK2 (HAH_1830).
  L-Serine <=> 5,10-Methylenetetrahydromethanopterin. L-Serine + 5,6,7,8-Tetrahydromethanopterin <=> 5,10-Methylenetetrahydromethanopterin + Glycine + H2O (R09099, EC 2.1.2.1). Catalysed by glycine hydroxymethyltransferase: glyA.
  2-Phospho-D-glycerate <=> 3-Phospho-D-glycerate (R01518, EC 5.4.2.12). Catalysed by 2,3-bisphosphoglycerate-independent phosphoglycerate mutase: pgm (HAH_0632).
  alpha-D-Glucose 6-phosphate <=> beta-D-Fructose 6-phosphate (R02740, EC 5.3.1.9). Catalysed by glucose-6-phosphate isomerase: pgi.
  Formate <=> CO2. Formate + NAD+ <=> H+ + CO2 + NADH (R00519, EC 1.17.1.9). Catalysed by formate dehydrogenase major subunit: fdhF (HAH_1919), fdhG (HAH_5234); formate dehydrogenase iron-sulfur subunit: fdoH (HAH_1920).
  Formate <=> CO2. Formate + Coenzyme F420 <=> CO2 + Reduced coenzyme F420 (R10797, EC 1.17.98.3). Catalysed by formate dehydrogenase (coenzyme F420) alpha subunit: fdhA.
  2,3-Dihydroxytoluene <=> 2-Hydroxy-6-keto-2,4-heptadienoate. 2,3-Dihydroxytoluene + Oxygen <=> 2-Hydroxy-6-keto-2,4-heptadienoate (R04089, EC 1.13.11.2). Catalysed by catechol 2,3-dioxygenase: HAH_1766.
  L-Aspartate 4-semialdehyde <=> (2S,4S)-4-Hydroxy-2,3,4,5-tetrahydrodipicolinate. L-Aspartate 4-semialdehyde + Pyruvate <=> (2S,4S)-4-Hydroxy-2,3,4,5-tetrahydrodipicolinate + H2O (R10147, EC 4.3.3.7). Catalysed by 4-hydroxy-tetrahydrodipicolinate synthase: dapA (HAH_0953), dapA2 (HAH_1588).
  3-Oxopimeloyl-CoA <=> Glutaryl-CoA. 3-Oxopimeloyl-CoA + CoA <=> Glutaryl-CoA + Acetyl-CoA (R05586, EC 2.3.1.16). Catalysed by acetyl-CoA acyltransferase: paaJ, aca1.
  Urea <=> HCO3- + Ammonia. Urea + 2 H2O <=> HCO3- + 2 Ammonia (R13420, EC 3.5.1.5). Catalysed by urease subunit alpha: ureC (HAH_5078); urease subunit beta: ureB (HAH_5079); urease subunit gamma: ureA (HAH_5077).
  Ammonia <=> L-Glutamine. ATP + L-Glutamate + Ammonia <=> ADP + Orthophosphate + L-Glutamine (R00253, EC 6.3.1.2). Catalysed by glutamine synthetase: glnA1 (HAH_0065).
  Dimethyl sulfide <=> Dimethyl sulfoxide. Dimethyl sulfide + Menaquinone + H2O <=> Dimethyl sulfoxide + Menaquinol (R09501, EC 1.8.5.3). Catalysed by dimethyl sulfoxide reductase iron-sulfur subunit: hmoA (HAH_1808); dimethyl sulfoxide reductase membrane subunit: moz (HAH_1807); anaerobic dimethyl sulfoxide reductase subunit A: dmsA (HAH_1809).
  Acrylic acid <=> Acrylamide. Acrylic acid + Ammonia <=> Acrylamide + H2O (R05551, EC 3.5.1.4). Catalysed by amidase: HAH_4420.
  Hydrogen sulfide <=> Polysulfide. n Hydrogen sulfide + n Quinone <=> Polysulfide + n Hydroquinone (R10152, EC 1.8.5.4). Catalysed by sulfide:quinone oxidoreductase: HAH_5065.
  Hydrogen sulfide <=> Sulfur. Hydrogen sulfide + NAD+ <=> Sulfur + NADH + H+ (R10419, EC 1.8.1.18). Catalysed by CoA-dependent NAD(P)H sulfur oxidoreductase: noxA1 (HAH_5054).
  Hydrogen sulfide <=> Sulfur. Hydrogen sulfide + NADP+ <=> Sulfur + NADPH + H+ (R10438, EC 1.8.1.18). Catalysed by CoA-dependent NAD(P)H sulfur oxidoreductase: noxA1.
  Methanethiol <=> Hydrogen sulfide. Methanethiol + Oxygen + H2O <=> Hydrogen sulfide + Formaldehyde + Hydrogen peroxide (R01851, EC 1.8.3.4). Catalysed by methanethiol oxidase: seb (HAH_2654).
  Thiosulfate <=> Sulfite. Thiosulfate + Cyanide ion <=> Sulfite + Thiocyanate (R01931, EC 2.8.1.1). Catalysed by thiosulfate/3-mercaptopyruvate sulfurtransferase: sseA1 (HAH_2613), sseA2 (HAH_2614).
  UDP-glucose <=> UDP-glucuronate. UDP-glucose + H2O + 2 NAD+ <=> UDP-glucuronate + 2 NADH + 2 H+ (R00286, EC 1.1.1.22). Catalysed by UDPglucose 6-dehydrogenase: ugd1 (HAH_0489).
  O-Phospho-L-serine <=> L-Serine. O-Phospho-L-serine + H2O <=> L-Serine + Orthophosphate (R00582, EC 3.1.3.3). Catalysed by phosphoserine phosphatase: serB1 (HAH_0006), serB2 (HAH_5220).
  Ethanol <=> Acetaldehyde. Ethanol + NAD+ <=> Acetaldehyde + NADH + H+ (R00754, EC 1.1.1.1). Catalysed by alcohol dehydrogenase: adh2 (HAH_0941).
  D-Fructose <=> D-Fructose 1-phosphate. ATP + D-Fructose <=> ADP + D-Fructose 1-phosphate (R00866, EC 2.7.1.3). Catalysed by ketohexokinase: HAH_1078.
  D-Fructose 1-phosphate <=> Glycerone phosphate. D-Fructose 1-phosphate <=> Glycerone phosphate + D-Glyceraldehyde (R02568, EC 4.1.2.13). Catalysed by fructose-bisphosphate aldolase, class I: fbaB1; fructose-bisphosphate aldolase / 2-amino-3,7-dideoxy-D-threo-hept-6-ulosonate synthase: fbaB2.
  beta-D-Glucose <=> beta-D-Glucose 6-phosphate. ATP + beta-D-Glucose <=> ADP + beta-D-Glucose 6-phosphate (R01600, EC 2.7.1.2). Catalysed by glucokinase: glk (HAH_1256).
  alpha-D-Glucose <=> alpha-D-Glucose 6-phosphate. ATP + alpha-D-Glucose <=> ADP + alpha-D-Glucose 6-phosphate (R01786, EC 2.7.1.2). Catalysed by glucokinase: glk.
  D-Glucose 1-phosphate <=> alpha-D-Glucose 6-phosphate (R00959, EC 5.4.2.2). Catalysed by phosphomannomutase / phosphoglucomutase: manB2 (HAH_2952).
  Benzoyl phosphate <=> Benzoate. Benzoyl phosphate + H2O <=> Benzoate + Orthophosphate (R01421, EC 3.6.1.7). Catalysed by acylphosphatase: acyP (HAH_1770).
  L-Homoserine <=> O-Phospho-L-homoserine. ATP + L-Homoserine <=> ADP + O-Phospho-L-homoserine (R01771, EC 2.7.1.39). Catalysed by homoserine kinase: thrB (HAH_0588).
  O-Phospho-L-homoserine <=> L-Threonine. O-Phospho-L-homoserine + H2O <=> L-Threonine + Orthophosphate (R01466, EC 4.2.3.1). Catalysed by threonine synthase: thrC1 (HAH_0723), thrC2 (HAH_2945), thrC3 (HAH_3075), thrC4 (HAH_5297).
  L-Homoserine <=> L-Aspartate 4-semialdehyde. L-Homoserine + NAD+ <=> L-Aspartate 4-semialdehyde + NADH + H+ (R01773, EC 1.1.1.3). Catalysed by homoserine dehydrogenase: hom (HAH_2842).
  L-Homoserine <=> L-Aspartate 4-semialdehyde. L-Homoserine + NADP+ <=> L-Aspartate 4-semialdehyde + NADPH + H+ (R01775, EC 1.1.1.3). Catalysed by homoserine dehydrogenase: hom.
  L-Homoserine <=> O-Succinyl-L-homoserine. Succinyl-CoA + L-Homoserine <=> CoA + O-Succinyl-L-homoserine (R01777, EC 2.3.1.46). Catalysed by homoserine O-acetyltransferase/O-succinyltransferase: metA (HAH_0320).
  Pectin <=> Pectate. Pectin + n H2O <=> n Methanol + Pectate (R02362, EC 3.1.1.11). Catalysed by pectinesterase: pecE (HAH_1278).
  L-Rhamnulose <=> L-Rhamnulose 1-phosphate. ATP + L-Rhamnulose <=> ADP + L-Rhamnulose 1-phosphate (R03014, EC 2.7.1.5). Catalysed by rhamnulokinase: rhaB (HAH_5141).
  N-Succinyl-LL-2,6-diaminoheptanedioate <=> LL-2,6-Diaminoheptanedioate. N-Succinyl-LL-2,6-diaminoheptanedioate + H2O <=> Succinate + LL-2,6-Diaminoheptanedioate (R02734, EC 3.5.1.18). Catalysed by succinyl-diaminopimelate desuccinylase: dapE1 (HAH_0945), dapE2 (HAH_5069).
  meso-2,6-Diaminoheptanedioate <=> L-Lysine. meso-2,6-Diaminoheptanedioate <=> L-Lysine + CO2 (R00451, EC 4.1.1.20). Catalysed by diaminopimelate decarboxylase: lysA (HAH_0946).
  D-Fructose <=> D-Fructose 1-phosphate. Protein N(pi)-phospho-L-histidine + D-Fructose <=> Protein histidine + D-Fructose 1-phosphate (R03232, EC 2.7.1.202). Catalysed by fructose PTS system EIIA component: ptsA (HAH_5176); fructose PTS system EIIB component: ptsB (HAH_5173); fructose PTS system EIIBC or EIIC component: ptsC (HAH_5177).
  7-Methyl-3-oxo-6-octenoyl-CoA <=> 5-Methylhex-4-enoyl-CoA + Acetyl-CoA. 7-Methyl-3-oxo-6-octenoyl-CoA + CoA <=> 5-Methylhex-4-enoyl-CoA + Acetyl-CoA (R08091, EC 2.3.1.16). Catalysed by acetyl-CoA acyltransferase: paaJ, aca1.
  5-Methyl-3-oxo-4-hexenoyl-CoA <=> 3-Methylcrotonyl-CoA. 5-Methyl-3-oxo-4-hexenoyl-CoA + CoA <=> 3-Methylcrotonyl-CoA + Acetyl-CoA (R08095, EC 2.3.1.16). Catalysed by acetyl-CoA acyltransferase: paaJ, aca1.
  2,3,4,5-Tetrahydrodipicolinate <=> (2S,4S)-4-Hydroxy-2,3,4,5-tetrahydrodipicolinate. 2,3,4,5-Tetrahydrodipicolinate + NAD+ + H2O <=> (2S,4S)-4-Hydroxy-2,3,4,5-tetrahydrodipicolinate + NADH + H+ (R04198, EC 1.17.1.8). Catalysed by 4-hydroxy-tetrahydrodipicolinate reductase: dapB (HAH_0952).
  2,3,4,5-Tetrahydrodipicolinate <=> (2S,4S)-4-Hydroxy-2,3,4,5-tetrahydrodipicolinate. 2,3,4,5-Tetrahydrodipicolinate + NADP+ + H2O <=> (2S,4S)-4-Hydroxy-2,3,4,5-tetrahydrodipicolinate + NADPH + H+ (R04199, EC 1.17.1.8). Catalysed by 4-hydroxy-tetrahydrodipicolinate reductase: dapB.
  2,3,4,5-Tetrahydrodipicolinate <=> N-Succinyl-2-L-amino-6-oxoheptanedioate. Succinyl-CoA + 2,3,4,5-Tetrahydrodipicolinate + H2O <=> CoA + N-Succinyl-2-L-amino-6-oxoheptanedioate (R04365, EC 2.3.1.117). Catalysed by 2,3,4,5-tetrahydropyridine-2,6-dicarboxylate N-succinyltransferase: dapD (HAH_0951).
  3-Sulfocatechol <=> 2-Hydroxymuconate. 3-Sulfocatechol + Oxygen + H2O <=> 2-Hydroxymuconate + Sulfite (R07795, EC 1.13.11.2). Catalysed by catechol 2,3-dioxygenase: HAH_1766.
  Chloroacetaldehyde <=> Chloroacetic acid. Chloroacetaldehyde + NAD+ + H2O <=> Chloroacetic acid + NADH + H+ (R05286, EC 1.2.1.3). Catalysed by aldehyde dehydrogenase (NAD+): aldY1, aldY4, aldY2, aldY5.
  Chloroacetic acid <=> Glycolate. Chloroacetic acid + H2O <=> Glycolate + Hydrochloric acid (R05287, EC 3.8.1.2). Catalysed by 2-haloacid dehalogenase: hadL (HAH_0986).
  trans-3-Chloro-2-propene-1-ol <=> trans-3-Chloroallyl aldehyde. trans-3-Chloro-2-propene-1-ol + NAD+ <=> trans-3-Chloroallyl aldehyde + NADH + H+ (R05233, EC 1.1.1.1). Catalysed by alcohol dehydrogenase: adh2.
  trans-3-Chloroallyl aldehyde <=> trans-3-Chloroacrylic acid. trans-3-Chloroallyl aldehyde + H2O <=> trans-3-Chloroacrylic acid + 2 H+ (R05237, EC 1.2.1.3). Catalysed by aldehyde dehydrogenase (NAD+): aldY1, aldY4, aldY2, aldY5.
  cis-3-Chloro-2-propene-1-ol <=> cis-3-Chloroallyl aldehyde. cis-3-Chloro-2-propene-1-ol + NAD+ <=> cis-3-Chloroallyl aldehyde + NADH + H+ (R05234, EC 1.1.1.1). Catalysed by alcohol dehydrogenase: adh2.
  cis-3-Chloroallyl aldehyde <=> cis-3-Chloroacrylic acid. cis-3-Chloroallyl aldehyde + H2O <=> cis-3-Chloroacrylic acid + 2 H+ (R05238, EC 1.2.1.3). Catalysed by aldehyde dehydrogenase (NAD+): aldY1, aldY4, aldY2, aldY5.
  3-Vinylcatechol <=> 2-Hydroxy-6-oxoocta-2,4,7-trienoate. 3-Vinylcatechol + Oxygen <=> 2-Hydroxy-6-oxoocta-2,4,7-trienoate (R05404, EC 1.13.11.2). Catalysed by catechol 2,3-dioxygenase: HAH_1766.
  Benzoylacetyl-CoA <=> Benzoyl-CoA. Benzoylacetyl-CoA + CoA <=> Benzoyl-CoA + Acetyl-CoA (R05506, EC 2.3.1.16). Catalysed by acetyl-CoA acyltransferase: paaJ, aca1.
  4-Chlorocatechol <=> 5-Chloro-2-hydroxymuconic semialdehyde. 4-Chlorocatechol + Oxygen <=> 5-Chloro-2-hydroxymuconic semialdehyde (R05406, EC 1.13.11.2). Catalysed by catechol 2,3-dioxygenase: HAH_1766.
  1-Hydroxymethylnaphthalene <=> 1-Naphthaldehyde. 1-Hydroxymethylnaphthalene + NAD+ <=> 1-Naphthaldehyde + NADH + H+ (R06917, EC 1.1.1.1). Catalysed by alcohol dehydrogenase: adh2.
  (2-Naphthyl)methanol <=> 2-Naphthaldehyde. (2-Naphthyl)methanol + NAD+ <=> 2-Naphthaldehyde + NADH + H+ (R06927, EC 1.1.1.1). Catalysed by alcohol dehydrogenase: adh2.
  2-Phenylacetamide <=> Phenylacetic acid. 2-Phenylacetamide + H2O <=> Phenylacetic acid + Ammonia (R02540, EC 3.5.1.4). Catalysed by amidase: HAH_4420.
  Phenylacetonitrile <=> Phenylacetic acid. Phenylacetonitrile + 2 H2O <=> Phenylacetic acid + Ammonia (R07855, EC 3.5.5.1). Catalysed by nitrilase: nit2 (HAH_5207).
  Benzonitrile <=> Benzoate. Benzonitrile + 2 H2O <=> Benzoate + Ammonia (R05591, EC 3.5.5.1). Catalysed by nitrilase: nit2.
  Benzamide <=> Benzoate. Benzamide + H2O <=> Benzoate + Ammonia (R05590, EC 3.5.1.4). Catalysed by amidase: HAH_4420.
  2,4-Diamino-6-nitrotoluene <=> 2,4-Diamino-6-hydroxylaminotoluene (R08034, EC 1.2.7.1). Catalysed by pyruvate ferredoxin oxidoreductase alpha subunit: korA; pyruvate ferredoxin oxidoreductase beta subunit: korB.
  3,24-Dioxocholest-4-en-26-oyl-CoA <=> 3-Oxochol-4-en-24-oyl-CoA. 3,24-Dioxocholest-4-en-26-oyl-CoA + CoA <=> 3-Oxochol-4-en-24-oyl-CoA + Propanoyl-CoA (R13467, EC 2.3.1.16). Catalysed by acetyl-CoA acyltransferase: paaJ, aca1.
  3,22-Dioxochol-4-en-24-oyl-CoA <=> 3-Oxopregnene-20-carboxyl-CoA. 3,22-Dioxochol-4-en-24-oyl-CoA + CoA <=> 3-Oxopregnene-20-carboxyl-CoA + Acetyl-CoA (R13471, EC 2.3.1.16). Catalysed by acetyl-CoA acyltransferase: paaJ, aca1.
  3-[(3aS,4S,5R,7aS)-5-Hydroxy-7a-methyl-1-oxooctahydro-1H-inden-4-yl]-3-oxopropanoyl-CoA <=> (3aS,4S,5R,7aS)-5-Hydroxy-7a-methyl-1-oxooctahydro-1H-indene-4-carboxyl-CoA + Acetyl-CoA. 3-[(3aS,4S,5R,7aS)-5-Hydroxy-7a-methyl-1-oxooctahydro-1H-inden-4-yl]-3-oxopropanoyl-CoA + CoA <=> (3aS,4S,5R,7aS)-5-Hydroxy-7a-methyl-1-oxooctahydro-1H-indene-4-carboxyl-CoA + Acetyl-CoA (R13479, EC 2.3.1.16). Catalysed by acetyl-CoA acyltransferase: paaJ, aca1.
  9-Carboxy-6-methyl-3,7-dioxononanoyl-CoA <=> 7-Carboxy-4-methyl-5-oxoheptanoyl-CoA. 9-Carboxy-6-methyl-3,7-dioxononanoyl-CoA + CoA <=> 7-Carboxy-4-methyl-5-oxoheptanoyl-CoA + Acetyl-CoA (R13483, EC 2.3.1.16). Catalysed by acetyl-CoA acyltransferase: paaJ, aca1.

[Other genes on the map]
  sorD (HAH_1550): sorbitol dehydrogenase / glucose 1-dehydrogenase [K22969; EC 1.1.1.47]
  gdh (HAH_4332): glucose dehydrogenase [K22969; EC 1.1.1.47]
  HAH_0643: cupin 2 conserved barrel domain protein [K26933; EC 4.2.99.25]

The pathway described above: Microbial metabolism in diverse environments - Haloarcula hispanica ATCC 33960
KEGG pathway hhi01120

[Modules complete in this genome]
  F420 biosynthesis, archaea (M00378)
  Methylaspartate cycle (M00740)
  Assimilatory nitrate reduction, nitrate => ammonia (M00531)
  CAM (Crassulacean acid metabolism), dark (M00168)
  Semi-phosphorylative Entner-Doudoroff pathway, gluconate => glycerate-3P (M00308)
  Sulfur reduction, sulfur => sulfide (M00986)

[Related pathways]
  Glycolysis / Gluconeogenesis; Citrate cycle (TCA cycle); Pentose phosphate pathway; Fructose and mannose metabolism; Ascorbate and aldarate metabolism; Purine metabolism; Glycine, serine and threonine metabolism; Lysine biosynthesis; Lysine degradation; Tyrosine metabolism; Phenylalanine metabolism; Chlorocyclohexane and chlorobenzene degradation; Benzoate degradation; Phosphonate and phosphinate metabolism; Inositol phosphate metabolism; Pyruvate metabolism; Xylene degradation; Chloroalkane and chloroalkene degradation; Naphthalene degradation; Aminobenzoate degradation; Glyoxylate and dicarboxylate metabolism; Styrene degradation; Methane metabolism; Carbon fixation by Calvin cycle; Other carbon fixation pathways; Vitamin B6 metabolism; Nicotinate and nicotinamide metabolism; Pinene, camphor and geraniol degradation; Nitrogen metabolism; Sulfur metabolism
